Geraniol degradation in Dyadobacter fermentans (strain ATCC 700827 / DSM 18053 / NS114)
Subsystem of Path2Models BMID000000140787, a genome-scale metabolic model of Dyadobacter fermentans (strain ATCC 700827 / DSM 18053 / NS114). It holds 3 reactions and 2 genes.
The model assigns no subsystems; reactions are grouped by the KEGG pathway of their KEGG reaction, so a group may be only a fragment of its pathway. Arrows are two-way because the pipeline did not curate directions.

- CoA + 5-methyl-3-oxo-4-hexenoyl-CoA ⇌ acetyl-CoA(4-) + 3-methylbut-2-enoyl-CoA in the intracellular. 3-methylcrotonyl-CoA:acetyl-CoA C-acyltransferase (EC 2.3.1.16), encoded by Dfer_3553.
- CoA + 7-methyl-3-oxooct-6-enoyl-CoA OK ⇌ acetyl-CoA(4-) + 5-methylhex-4-enoyl-CoA in the intracellular. 7-methyl-3-oxo-6-octenoyl-CoA:acetyl-CoA C-acyltransferase (EC 2.3.1.-, 2.3.1.16), encoded by Dfer_3553.
- 4 H(+) + acetate + 7-methyl-3-oxooct-6-enoyl-CoA OK ⇌ 4 H(+) + 3-hydroxy-3-(4-methylpent-3-en-1-yl)glutaryl-CoA(5-) in the intracellular. 3-hydroxy-3-(4-methylpent-3-en-1-yl)glutaryl-CoA acetate-lyase (7-methyl-3-oxooct-6-enoyl-CoA-forming) (EC 4.1.3.26, 4.1.3.4), encoded by Dfer_4398.